AGORA2 Clostridium acetobutylicum DSM 1731: genome-scale metabolic model of Clostridium acetobutylicum DSM 1731 (version 2.01)
AGORA2 reconstructs the metabolism of human-associated microbes: drafts from KBase/ModelSEED refined with the DEMETER pipeline (Heinken et al. 2023, PMID 36658342).

The model has 1250 reactions, 1109 metabolites and 839 genes. Metabolites by compartment: cytosol 969, extracellular space 140.

Subsystems (reactions, genes):
- Glycerophospholipid metabolism: 183, 24
- Exchange/demand reaction: 159, 108
- Transport, extracellular: 146, 126
- Fatty acid synthesis: 94, 10
- Nucleotide interconversion: 55, 30
- Cell wall biosynthesis: 49, 21
- Glycolysis/gluconeogenesis: 31, 36
- Vitamin B12 metabolism: 29, 25
- Valine, leucine, and isoleucine metabolism: 27, 20
- Folate metabolism: 24, 16
- Methionine and cysteine metabolism: 21, 24
- Pyruvate metabolism: 18, 20
- Peptide metabolism: 18, 2
- Arginine and proline metabolism: 16, 15
- NAD metabolism: 16, 19
- Pentose phosphate pathway: 16, 17
- Citric acid cycle: 15, 9
- Ubiquinone and other terpenoid-quinone biosynthesis: 14, 1
- Butanoate metabolism: 13, 7
- Aminosugar metabolism: 13, 15
- Terpenoid backbone biosynthesis: 13, 8
- Pyrimidine catabolism: 13, 10
- Pentose and glucuronate interconversions: 12, 12
- CoA synthesis: 12, 13
- Starch and sucrose metabolism: 12, 11
- Histidine metabolism: 12, 11
- Thiamine metabolism: 11, 15
- Vitamin B2 metabolism: 11, 11
- Glycine, serine, alanine, and threonine metabolism: 11, 14
- Phenylalanine metabolism: 11, 12
- Purine catabolism: 10, 8
- Purine synthesis: 10, 9
- Pyrimidine synthesis: 10, 14
- Fructose and mannose metabolism: 10, 13
- Lysine metabolism: 9, 12
- Galactose metabolism: 9, 11
- Tryptophan metabolism: 9, 12
- Alanine and aspartate metabolism: 9, 13
- Glutamate metabolism: 8, 10
- Vitamin B6 metabolism: 7, 6
- Urea cycle: 7, 9
- Reactions with no subsystem: 6, 7
- Tyrosine metabolism: 5, 7
- Heme synthesis: 5, 5
- Fatty acid oxidation: 4, 10
- Nucleotide salvage pathway: 4, 4
- Biotin metabolism: 4, 5
- Sulfur metabolism: 4, 8
- Drug metabolism: 4, 8
- Glyoxylate and dicarboxylate metabolism: 4, 4
- Methane metabolism: 3, 3
- Glutathione metabolism: 3, 4
- Cholesterol metabolism: 3, 3
- Propanoate metabolism: 3, 3
- Plant polysaccharide degradation: 2, 2
- Others: 2, 2
- Nucleotide sugar metabolism: 2, 3
- tRNA Charging: 2, 2
- Lipopolysaccharide biosynthesis: 2, 2
- Biosynthesis of siderophore group nonribosomal peptides: 2, 3
- ROS detoxification: 2, 4
- Carbon fixation pathways in prokaryotes: 1, 2
- Beta-alanine metabolism: 1, 1
- Aminobenzoate degradation: 1, 1
- Tetrahydrobiopterin metabolism: 1, 1
- Miscellaneous: 1, 1
- Selenoamino acid metabolism: 1, 1
- Nitrogen metabolism: 1, 3
- Naphthalene degradation: 1, 2
- Oxidative phosphorylation: 1, 2
- Zeatin biosynthesis: 1, 1
- Unassigned: 1, 1